Metabolic pathways - Francisella tularensis subsp. novicida U112 (part 5 of 5)
KEGG pathway ftx01100
Organism: Francisella tularensis subsp. novicida U112 (Prokaryotes > Bacteria > other Gammaproteobacteria > Francisella)
Projected from a reference pathway through KEGG orthologs, so not all of it need apply to this organism.

Further reactions
- 2-Polyprenyl-6-methoxyphenol <=> 2-Polyprenyl-6-methoxy-1,4-benzoquinone. 2-Polyprenyl-6-methoxyphenol + Oxygen <=> 2-Polyprenyl-6-methoxy-1,4-benzoquinone + H2O (R08773, EC 1.14.13.-). Catalysed by 2-octaprenyl-6-methoxyphenol hydroxylase: AW25_769.
- 2-Polyprenyl-6-methoxy-1,4-benzoquinone <=> 2-Polyprenyl-3-methyl-6-methoxy-1,4-benzoquinone. 2-Polyprenyl-6-methoxy-1,4-benzoquinone + S-Adenosyl-L-methionine <=> 2-Polyprenyl-3-methyl-6-methoxy-1,4-benzoquinone + S-Adenosyl-L-homocysteine (R08774). Catalysed by demethylmenaquinone methyltransferase / 2-methoxy-6-polyprenyl-1,4-benzoquinol methylase: AW25_1572.
- 2-Polyprenyl-3-methyl-6-methoxy-1,4-benzoquinone <=> 2-Polyprenyl-3-methyl-5-hydroxy-6-methoxy-1,4-benzoquinone. 2-Polyprenyl-3-methyl-6-methoxy-1,4-benzoquinone + Reduced acceptor + Oxygen <=> 2-Polyprenyl-3-methyl-5-hydroxy-6-methoxy-1,4-benzoquinone + Acceptor + H2O (R08775, EC 1.14.13.-). Catalysed by 3-demethoxyubiquinol 3-hydroxylase: AW25_1034.
- Links Ubiquinol and Ubiquinone. 2 Ubiquinol + Oxygen + 4 H+ <=> 2 Ubiquinone + 2 H2O + 4 H+ (R11325, EC 7.1.1.7). Catalysed by cytochrome bd ubiquinol oxidase subunit I: AW25_371, AW25_6; cytochrome bd ubiquinol oxidase subunit II: AW25_370, cydB (AW25_7).
- Links Ubiquinol and Ubiquinone. 2 Ubiquinol + Oxygen + 8 H+ <=> 2 Ubiquinone + 2 H2O + 8 H+ (R11335, EC 7.1.1.3). Catalysed by cytochrome o ubiquinol oxidase subunit II: cyoA (AW25_2); cytochrome o ubiquinol oxidase subunit I: cyoB (AW25_1).
- meso-2,6-Diaminoheptanedioate <=> UDP-N-acetylmuramoyl-L-alanyl-gamma-D-glutamyl-meso-2,6-diaminopimelate. ATP + UDP-N-acetylmuramoyl-L-alanyl-D-glutamate + meso-2,6-Diaminoheptanedioate <=> ADP + Orthophosphate + UDP-N-acetylmuramoyl-L-alanyl-gamma-D-glutamyl-meso-2,6-diaminopimelate (R02788, EC 6.3.2.13). Catalysed by UDP-N-acetylmuramoyl-L-alanyl-D-glutamate--2,6-diaminopimelate ligase: murE (AW25_1509).
- UDP-N-acetylmuramoyl-L-alanyl-gamma-D-glutamyl-meso-2,6-diaminopimelate <=> UDP-N-acetylmuramoyl-L-alanyl-D-glutamyl-6-carboxy-L-lysyl-D-alanyl-D-alanine. ATP + UDP-N-acetylmuramoyl-L-alanyl-gamma-D-glutamyl-meso-2,6-diaminopimelate + D-Alanyl-D-alanine <=> ADP + Orthophosphate + UDP-N-acetylmuramoyl-L-alanyl-D-glutamyl-6-carboxy-L-lysyl-D-alanyl-D-alanine (R04617, EC 6.3.2.10). Catalysed by UDP-N-acetylmuramoyl-tripeptide--D-alanyl-D-alanine ligase: murF (AW25_1507).
- UDP-N-acetylmuramoyl-L-alanyl-D-glutamyl-6-carboxy-L-lysyl-D-alanyl-D-alanine <=> Undecaprenyl-diphospho-N-acetylmuramoyl-L-alanyl-D-glutamyl-meso-2,6-diaminopimeloyl-D-alanyl-D-alanine. UDP-N-acetylmuramoyl-L-alanyl-D-glutamyl-6-carboxy-L-lysyl-D-alanyl-D-alanine + di-trans,poly-cis-Undecaprenyl phosphate <=> UMP + Undecaprenyl-diphospho-N-acetylmuramoyl-L-alanyl-D-glutamyl-meso-2,6-diaminopimeloyl-D-alanyl-D-alanine (R05630, EC 2.7.8.13). Catalysed by phospho-N-acetylmuramoyl-pentapeptide-transferase: mraY (AW25_1488).
- Undecaprenyl-diphospho-N-acetylmuramoyl-L-alanyl-D-glutamyl-meso-2,6-diaminopimeloyl-D-alanyl-D-alanine <=> Undecaprenyl-diphospho-N-acetylmuramoyl-(N-acetylglucosamine)-L-alanyl-D-glutamyl-meso-2,6-diaminopimeloyl-D-alanyl-D-alanine. Undecaprenyl-diphospho-N-acetylmuramoyl-L-alanyl-D-glutamyl-meso-2,6-diaminopimeloyl-D-alanyl-D-alanine + UDP-N-acetyl-alpha-D-glucosamine <=> Undecaprenyl-diphospho-N-acetylmuramoyl-(N-acetylglucosamine)-L-alanyl-D-glutamyl-meso-2,6-diaminopimeloyl-D-alanyl-D-alanine + UDP (R05032, EC 2.4.1.227). Catalysed by UDP-N-acetylglucosamine--N-acetylmuramyl-(pentapeptide) pyrophosphoryl-undecaprenol N-acetylglucosamine transferase: murG (AW25_812).
- Sucrose <=> D-Glucose + D-Fructose. Sucrose + H2O <=> D-Fructose + D-Glucose (R00801, EC 3.2.1.26). Catalysed by beta-fructofuranosidase: AW25_142.
- alpha,alpha-Trehalose <=> D-Glucose. alpha,alpha-Trehalose + H2O <=> 2 D-Glucose (R00010, EC 3.2.1.28). Catalysed by alpha,alpha-trehalase: AW25_675.
- Indolepyruvate <=> Indole-3-acetaldehyde. Indolepyruvate <=> Indole-3-acetaldehyde + CO2 (R01974, EC 4.1.1.74). Catalysed by indolepyruvate decarboxylase: AW25_84.
- 3-Hydroxyanthranilate <=> Cinnavalininate. 2 3-Hydroxyanthranilate + 4 Oxygen <=> Cinnavalininate + 2 Superoxide + 2 Hydrogen peroxide + 2 H+ (R02670, EC 1.11.1.21). Catalysed by catalase-peroxidase: katG.
- Nicotinate D-ribonucleoside <=> Nicotinate. Nicotinate D-ribonucleoside + Orthophosphate <=> Nicotinate + alpha-D-Ribose 1-phosphate + H+ (R02295, EC 2.4.2.1). Catalysed by purine-nucleoside phosphorylase: deoD.
- NAD+ <=> NADP+. ATP + NAD+ <=> ADP + NADP+ (R00104, EC 2.7.1.23). Catalysed by NAD+ kinase: AW25_601.
- NAD+ <=> NADP+. NADPH + NAD+ <=> NADP+ + NADH (R00112, EC 1.6.1.1). Catalysed by NAD(P) transhydrogenase: AW25_1010.
- dGDP <=> dGTP. dGTP + Pyruvate <=> dGDP + Phosphoenolpyruvate (R01858, EC 2.7.1.40). Catalysed by pyruvate kinase: pyk.
- dGDP <=> dGMP. ATP + dGMP <=> ADP + dGDP (R02090, EC 2.7.4.8). Catalysed by guanylate kinase: gmk.
- dCDP <=> dCMP. ATP + dCMP <=> ADP + dCDP (R01665, EC 2.7.4.25). Catalysed by CMP/dCMP kinase: cmk.
- L-Alanine <=> L-Aspartate. L-Aspartate <=> L-Alanine + CO2 (R00397, EC 4.1.1.12). Catalysed by aspartate 4-decarboxylase: aspD.
- L-Alanine <=> D-Alanine (R00401, EC 5.1.1.1). Catalysed by alanine racemase: alr (AW25_1275), alr (AW25_1725).
- Formate <=> CO2. Formate + NAD+ <=> H+ + CO2 + NADH (R00519, EC 1.17.1.9). Catalysed by formate dehydrogenase: fdh (AW25_269).
- Indole <=> L-Tryptophan. L-Serine + Indole <=> L-Tryptophan + H2O (R00674, EC 4.2.1.20). Catalysed by tryptophan synthase alpha chain: trpA; tryptophan synthase beta chain: trpB.
- Pyridoxamine phosphate <=> Pyridoxamine. ATP + Pyridoxamine <=> ADP + Pyridoxamine phosphate (R02493, EC 2.7.1.35). Catalysed by pyridoxine kinase: AW25_1844.
- Thymidine <=> dTMP. ATP + Thymidine <=> ADP + dTMP (R01567, EC 2.7.1.21). Catalysed by thymidine kinase: AW25_948.
- 7,8-Diaminononanoate <=> 8-Amino-7-(carboxyamino)nonanoate. 7,8-Diaminononanoate + CO2 <=> 8-Amino-7-(carboxyamino)nonanoate (R12933, EC 6.3.3.3). Catalysed by dethiobiotin synthetase: bioD.
- 3-Hydroxypimeloyl-CoA <=> 3-Oxopimeloyl-CoA. 3-Hydroxypimeloyl-CoA + NAD+ <=> 3-Oxopimeloyl-CoA + NADH + H+ (R05305, EC 1.1.1.35). Catalysed by 3-hydroxyacyl-CoA dehydrogenase: AW25_563.
- 3-Oxopimeloyl-CoA <=> Glutaryl-CoA. 3-Oxopimeloyl-CoA + CoA <=> Glutaryl-CoA + Acetyl-CoA (R05586, EC 2.3.1.16). Catalysed by acetyl-CoA acyltransferase: AW25_562.
- Biotin <=> Biotinyl-5'-AMP. ATP + Biotin <=> Diphosphate + Biotinyl-5'-AMP (R01074, EC 6.3.4.15). Catalysed by BirA family transcriptional regulator, biotin operon repressor / biotin---[acetyl-CoA-carboxylase] ligase: AW25_1207, AW25_1461.
- Biotinyl-5'-AMP <=> Holo-[carboxylase]. Biotinyl-5'-AMP + Apo-[carboxylase] <=> AMP + Holo-[carboxylase] (R05145, EC 6.3.4.15). Catalysed by BirA family transcriptional regulator, biotin operon repressor / biotin---[acetyl-CoA-carboxylase] ligase: AW25_1207, AW25_1461.
- HCO3- <=> CO2. HCO3- + H+ <=> CO2 + H2O (R10092, EC 4.2.1.1). Catalysed by carbonic anhydrase: AW25_922.
- Maltose <=> D-Glucose. Amylose + n D-Glucose <=> n Maltose (R05196, EC 2.4.1.25). Catalysed by 4-alpha-glucanotransferase: malQ.
- Tetrahydrobiopterin <=> 7,8-Dihydrobiopterin. Tetrahydrobiopterin + NADP+ <=> 7,8-Dihydrobiopterin + NADPH + H+ (R11765, EC 1.5.1.3). Catalysed by dihydrofolate reductase: dfrA.
- L-Ornithine <=> L-Proline. L-Ornithine <=> L-Proline + Ammonia (R00671, EC 4.3.1.12). Catalysed by ornithine cyclodeaminase: AW25_557.
- S-(Hydroxymethyl)glutathione <=> S-Formylglutathione. S-(Hydroxymethyl)glutathione + NAD+ <=> S-Formylglutathione + NADH + H+ (R06983, EC 1.1.1.284). Catalysed by S-(hydroxymethyl)glutathione dehydrogenase / alcohol dehydrogenase: AW25_1625.
- 5-Oxoproline <=> L-Glutamate. ATP + 5-Oxoproline + 2 H2O <=> ADP + Orthophosphate + L-Glutamate (R00251, EC 3.5.2.9). Catalysed by 5-oxoprolinase (ATP-hydrolysing) subunit B: AW25_114.
- Propanoate <=> Propanoyl-CoA. ATP + Propanoate + CoA <=> AMP + Diphosphate + Propanoyl-CoA (R00925, EC 6.2.1.1). Catalysed by acetyl-CoA synthetase: acs.
- Propanoate <=> Propanoyl phosphate. ATP + Propanoate <=> ADP + Propanoyl phosphate (R01353, EC 2.7.2.1). Catalysed by acetate kinase: ackA.
- myo-Inositol 4-phosphate <=> myo-Inositol. myo-Inositol 4-phosphate + H2O <=> myo-Inositol + Orthophosphate (R01186, EC 3.1.3.25). Catalysed by myo-inositol-1(or 4)-monophosphatase: AW25_657.
- 3,4-Dihydroxymandelaldehyde <=> 3,4-Dihydroxyphenylethyleneglycol. 3,4-Dihydroxyphenylethyleneglycol + NAD+ <=> 3,4-Dihydroxymandelaldehyde + NADH + H+ (R04880, EC 1.1.1.1). Catalysed by S-(hydroxymethyl)glutathione dehydrogenase / alcohol dehydrogenase: AW25_1625.
- L-Glutamate 5-semialdehyde <=> L-Glutamate. L-Glutamate 5-semialdehyde + NAD+ + H2O <=> L-Glutamate + NADH + H+ (R00245, EC 1.2.1.88). Catalysed by RHH-type transcriptional regulator, proline utilization regulon repressor / proline dehydrogenase / delta 1-pyrroline-5-carboxylate dehydrogenase: AW25_877.
- Raffinose <=> Melibiose. Raffinose + H2O <=> Melibiose + D-Fructose (R02410, EC 3.2.1.26). Catalysed by beta-fructofuranosidase: AW25_142.
- Stachyose <=> D-Gal alpha 1->6D-Gal alpha 1->6D-Glucose. Stachyose + H2O <=> D-Gal alpha 1->6D-Gal alpha 1->6D-Glucose + D-Fructose (R03635, EC 3.2.1.26). Catalysed by beta-fructofuranosidase: AW25_142.
- sn-Glycerol 3-phosphate <=> Glycerone phosphate. sn-Glycerol 3-phosphate + NAD+ <=> Glycerone phosphate + NADH + H+ (R00842, EC 1.1.1.94). Catalysed by glycerol-3-phosphate dehydrogenase (NAD(P)+): AW25_1636.
- sn-Glycerol 3-phosphate <=> Glycerone phosphate. sn-Glycerol 3-phosphate + NADP+ <=> Glycerone phosphate + NADPH + H+ (R00844, EC 1.1.1.94). Catalysed by glycerol-3-phosphate dehydrogenase (NAD(P)+): AW25_1636.
- sn-Glycerol 3-phosphate <=> Glycerol. ATP + Glycerol <=> ADP + sn-Glycerol 3-phosphate (R00847, EC 2.7.1.30). Catalysed by glycerol kinase: glpK (AW25_412).
- sn-Glycerol 3-phosphate <=> Glycerone phosphate. sn-Glycerol 3-phosphate + FAD <=> Glycerone phosphate + FADH2 (R00848, EC 1.1.5.3). Catalysed by glycerol-3-phosphate dehydrogenase: AW25_413.
- sn-Glycerol 3-phosphate <=> 1-Acyl-sn-glycerol 3-phosphate. Acyl phosphate + sn-Glycerol 3-phosphate <=> 1-Acyl-sn-glycerol 3-phosphate + Orthophosphate (R12241, EC 2.3.1.275). Catalysed by acyl phosphate:glycerol-3-phosphate acyltransferase: plsY (AW25_903).
- N-Acetyl-D-glucosamine 6-phosphate <=> D-Glucosamine 6-phosphate. N-Acetyl-D-glucosamine 6-phosphate + H2O <=> D-Glucosamine 6-phosphate + Acetate (R02059, EC 3.5.1.25). Catalysed by N-acetylglucosamine-6-phosphate deacetylase: nagA (AW25_858).
- N-Acetyl-D-glucosamine 6-phosphate <=> N-Acetylmuramic acid 6-phosphate. (R)-Lactate + N-Acetyl-D-glucosamine 6-phosphate <=> N-Acetylmuramic acid 6-phosphate + H2O (R08555, EC 4.2.1.126). Catalysed by N-acetylmuramic acid 6-phosphate etherase: murQ (AW25_497).
- CDP-diacylglycerol <=> Phosphatidylglycerophosphate. CDP-diacylglycerol + sn-Glycerol 3-phosphate <=> CMP + Phosphatidylglycerophosphate (R01801, EC 2.7.8.5). Catalysed by CDP-diacylglycerol---glycerol-3-phosphate 3-phosphatidyltransferase: pgsA (AW25_1808).
- Cardiolipin <=> Phosphatidylglycerol. 2 Phosphatidylglycerol <=> Cardiolipin + Glycerol (R07390, EC 2.7.8.-). Catalysed by cardiolipin synthase A/B: cls (AW25_1141), cls (AW25_1142).
- D-Glucose 6-phosphate <=> D-Glucose. ATP + D-Glucose <=> ADP + D-Glucose 6-phosphate (R00299, EC 2.7.1.2). Catalysed by glucokinase: glk; glucokinase: AW25_1209, AW25_1409, AW25_1410.
- D-Glucose 6-phosphate <=> D-Fructose 6-phosphate (R00771, EC 5.3.1.9). Catalysed by glucose-6-phosphate isomerase: pgi.
- Glutathione <=> Cys-Gly. Glutathione + H2O <=> Cys-Gly + L-Glutamate (R00494, EC 3.4.19.13). Catalysed by gamma-glutamyltranspeptidase / glutathione hydrolase: ggt (AW25_848).
- Cys-Gly <=> Glycine + L-Cysteine. Cys-Gly + H2O <=> L-Cysteine + Glycine (R00899, EC 3.4.11.1, 3.4.11.2). Catalysed by leucyl aminopeptidase: AW25_1241, AW25_1365; aminopeptidase N: pepN (AW25_216).
- Glutathione <=> (5-L-Glutamyl)-L-amino acid. Glutathione + L-Amino acid <=> Cys-Gly + (5-L-Glutamyl)-L-amino acid (R01262, EC 2.3.2.2). Catalysed by gamma-glutamyltranspeptidase / glutathione hydrolase: ggt.
- R-S-Glutathione <=> R-S-Cysteinylglycine. R-S-Glutathione + H2O <=> R-S-Cysteinylglycine + L-Glutamate (R03916, EC 2.3.2.2). Catalysed by gamma-glutamyltranspeptidase / glutathione hydrolase: ggt.
- R-S-Cysteinylglycine <=> S-Substituted L-cysteine. R-S-Cysteinylglycine + H2O <=> S-Substituted L-cysteine + Glycine (R04951, EC 3.4.11.1, 3.4.11.2). Catalysed by leucyl aminopeptidase: AW25_1241, AW25_1365; aminopeptidase N: pepN.
- Glutathione disulfide <=> Glutathione. 2 Glutathione + NADP+ <=> Glutathione disulfide + NADPH + H+ (R00115, EC 1.8.1.7). Catalysed by glutathione reductase (NADPH): gor (AW25_1185).
- Glutathione disulfide <=> Glutathione. Hydrogen peroxide + 2 Glutathione <=> Glutathione disulfide + 2 H2O (R00274, EC 1.11.1.9). Catalysed by glutathione peroxidase: AW25_1326.
- Peptide <=> L-Proline. Peptide + H2O <=> L-Proline + Peptide (R00135, EC 3.4.11.5). Catalysed by proline iminopeptidase: pip (AW25_256).
- L-Asparagine <=> L-Aspartate. L-Asparagine + H2O <=> L-Aspartate + Ammonia (R00485, EC 3.5.1.1). Catalysed by L-asparaginase: AW25_1441, ansA (AW25_1474), AW25_921; L-asparaginase / beta-aspartyl-peptidase: AW25_799.
- L-Asparagine <=> L-Aspartate. ATP + L-Aspartate + L-Glutamine + H2O <=> AMP + Diphosphate + L-Asparagine + L-Glutamate (R00578, EC 6.3.5.4). Catalysed by asparagine synthase (glutamine-hydrolysing): AW25_1077, asnB (AW25_580).
- ITP <=> IMP. ITP + H2O <=> IMP + Diphosphate (R00720, EC 3.6.1.66). Catalysed by XTP/dITP diphosphohydrolase: rdgB.
- ITP <=> IDP. ATP + IDP <=> ADP + ITP (R00722, EC 2.7.4.6). Catalysed by nucleoside-diphosphate kinase: ndk.
- Ethanol <=> Acetaldehyde. Ethanol + NAD+ <=> Acetaldehyde + NADH + H+ (R00754, EC 1.1.1.1). Catalysed by S-(hydroxymethyl)glutathione dehydrogenase / alcohol dehydrogenase: AW25_1625.
- D-Ribose <=> D-Ribose 5-phosphate. ATP + D-Ribose <=> ADP + D-Ribose 5-phosphate (R01051, EC 2.7.1.15). Catalysed by ribokinase: rbsK (AW25_217).
- Histamine <=> L-Histidine. L-Histidine <=> Histamine + CO2 (R01167, EC 4.1.1.22). Catalysed by histidine decarboxylase: AW25_988.
- 2-Oxosuccinamate <=> Oxaloacetate. 2-Oxosuccinamate + H2O <=> Oxaloacetate + Ammonia (R00348, EC 3.5.1.3). Catalysed by omega-amidase: AW25_618.
- Acyl-[acyl-carrier protein] <=> trans-2,3-Dehydroacyl-[acyl-carrier protein]. Acyl-[acyl-carrier protein] + NADP+ <=> trans-2,3-Dehydroacyl-[acyl-carrier protein] + NADPH + H+ (R01404, EC 1.3.1.10). Catalysed by enoyl-[acyl-carrier protein] reductase I: fabI.
- (R)-S-Lactoylglutathione <=> (R)-Lactate. (R)-S-Lactoylglutathione + H2O <=> Glutathione + (R)-Lactate (R01736, EC 3.1.2.6). Catalysed by hydroxyacylglutathione hydrolase: AW25_633.
- Nicotinamide-beta-riboside <=> Nicotinamide. Nicotinamide-beta-riboside + Orthophosphate <=> Nicotinamide + alpha-D-Ribose 1-phosphate (R02294, EC 2.4.2.1). Catalysed by purine-nucleoside phosphorylase: deoD.
- Nicotinamide D-ribonucleotide <=> NAD+. ATP + Nicotinamide D-ribonucleotide <=> Diphosphate + NAD+ (R00137, EC 2.7.7.1). Catalysed by bifunctional NMN adenylyltransferase/nudix hydrolase: AW25_1546.
- Nicotinamide D-ribonucleotide <=> Nicotinamide. Nicotinamide D-ribonucleotide + Diphosphate <=> Nicotinamide + 5-Phospho-alpha-D-ribose 1-diphosphate (R01271, EC 2.4.2.12). Catalysed by nicotinamide phosphoribosyltransferase: AW25_558.
- Deoxycytidine <=> Deoxyuridine. Deoxycytidine + H2O <=> Deoxyuridine + Ammonia (R02485, EC 3.5.4.5). Catalysed by cytidine deaminase: cdd.
- Deoxyuridine <=> dUMP. ATP + Deoxyuridine <=> ADP + dUMP (R02099, EC 2.7.1.21). Catalysed by thymidine kinase: AW25_948.
- Deoxyuridine <=> Uracil. Deoxyuridine + Orthophosphate <=> Uracil + 2-Deoxy-D-ribose 1-phosphate (R02484, EC 2.4.2.3, 2.4.2.1). Catalysed by uridine phosphorylase: AW25_1373; purine-nucleoside phosphorylase: deoD.
- (R)-S-Lactoylglutathione <=> Methylglyoxal. (R)-S-Lactoylglutathione <=> Glutathione + Methylglyoxal (R02530, EC 4.4.1.5). Catalysed by lactoylglutathione lyase: gloA (AW25_775).
- beta-D-Fructose 6-phosphate <=> alpha-D-Glucose 6-phosphate. alpha-D-Glucose 6-phosphate <=> beta-D-Fructose 6-phosphate (R02740, EC 5.3.1.9). Catalysed by glucose-6-phosphate isomerase: pgi.
- 2-Deoxy-D-ribose 1-phosphate <=> 2-Deoxy-D-ribose 5-phosphate (R02749, EC 5.4.2.7). Catalysed by phosphopentomutase: deoB.
- 2-Deoxy-D-ribose 5-phosphate <=> D-Glyceraldehyde 3-phosphate. 2-Deoxy-D-ribose 5-phosphate <=> D-Glyceraldehyde 3-phosphate + Acetaldehyde (R01066, EC 4.1.2.4). Catalysed by deoxyribose-phosphate aldolase: deoC (AW25_396).
- 2-Deoxy-D-ribose 5-phosphate <=> Deoxyribose. 2-Deoxy-D-ribose 5-phosphate + ADP <=> Deoxyribose + ATP (R02750, EC 2.7.1.15). Catalysed by ribokinase: rbsK.
- 3-Oxoacyl-[acyl-carrier protein] <=> (3R)-3-Hydroxyacyl-[acyl-carrier protein]. (3R)-3-Hydroxyacyl-[acyl-carrier protein] + NADP+ <=> 3-Oxoacyl-[acyl-carrier protein] + NADPH + H+ (R02767, EC 1.1.1.100). Catalysed by 3-oxoacyl-[acyl-carrier protein] reductase: fabG.
- (3R)-3-Hydroxyacyl-[acyl-carrier protein] <=> trans-2,3-Dehydroacyl-[acyl-carrier protein]. (3R)-3-Hydroxyacyl-[acyl-carrier protein] <=> trans-2,3-Dehydroacyl-[acyl-carrier protein] + H2O (R10208, EC 4.2.1.59). Catalysed by 3-hydroxyacyl-[acyl-carrier-protein] dehydratase: fabZ.
- UDP-N-acetylmuramoyl-L-alanine <=> UDP-N-acetylmuramoyl-L-alanyl-D-glutamate. ATP + UDP-N-acetylmuramoyl-L-alanine + D-Glutamate <=> ADP + Orthophosphate + UDP-N-acetylmuramoyl-L-alanyl-D-glutamate (R02783, EC 6.3.2.9). Catalysed by UDP-N-acetylmuramoylalanine--D-glutamate ligase: murD (AW25_1487).
- UDP-N-acetylmuramoyl-L-alanyl-gamma-D-glutamyl-L-lysine <=> UDPMurNAc(oyl-L-Ala-D-gamma-Glu-L-Lys-D-Ala-D-Ala). ATP + UDP-N-acetylmuramoyl-L-alanyl-gamma-D-glutamyl-L-lysine + D-Alanyl-D-alanine <=> ADP + Orthophosphate + UDPMurNAc(oyl-L-Ala-D-gamma-Glu-L-Lys-D-Ala-D-Ala) (R04573, EC 6.3.2.10). Catalysed by UDP-N-acetylmuramoyl-tripeptide--D-alanyl-D-alanine ligase: murF.
- UDPMurNAc(oyl-L-Ala-D-gamma-Glu-L-Lys-D-Ala-D-Ala) <=> MurAc(oyl-L-Ala-D-gamma-Glu-L-Lys-D-Ala-D-Ala)-diphospho-undecaprenol. UDPMurNAc(oyl-L-Ala-D-gamma-Glu-L-Lys-D-Ala-D-Ala) + di-trans,poly-cis-Undecaprenyl phosphate <=> UMP + MurAc(oyl-L-Ala-D-gamma-Glu-L-Lys-D-Ala-D-Ala)-diphospho-undecaprenol (R05629, EC 2.7.8.13). Catalysed by phospho-N-acetylmuramoyl-pentapeptide-transferase: mraY.
- MurAc(oyl-L-Ala-D-gamma-Glu-L-Lys-D-Ala-D-Ala)-diphospho-undecaprenol <=> Undecaprenyl-diphospho-N-acetylmuramoyl-(N-acetylglucosamine)-L-alanyl-gamma-D-glutamyl-L-lysyl-D-alanyl-D-alanine. MurAc(oyl-L-Ala-D-gamma-Glu-L-Lys-D-Ala-D-Ala)-diphospho-undecaprenol + UDP-N-acetyl-alpha-D-glucosamine <=> Undecaprenyl-diphospho-N-acetylmuramoyl-(N-acetylglucosamine)-L-alanyl-gamma-D-glutamyl-L-lysyl-D-alanyl-D-alanine + UDP (R05662, EC 2.4.1.227). Catalysed by UDP-N-acetylglucosamine--N-acetylmuramyl-(pentapeptide) pyrophosphoryl-undecaprenol N-acetylglucosamine transferase: murG.
- XTP <=> Xanthosine 5'-phosphate. XTP + H2O <=> Xanthosine 5'-phosphate + Diphosphate (R02720, EC 3.6.1.66). Catalysed by XTP/dITP diphosphohydrolase: rdgB.
- Pantetheine <=> Pantetheine 4'-phosphate. ATP + Pantetheine <=> ADP + Pantetheine 4'-phosphate (R02971, EC 2.7.1.33). Catalysed by type III pantothenate kinase: coaX.
- UDP-N-acetylmuramoyl-L-alanine <=> UDP-N-acetylmuramate. ATP + UDP-N-acetylmuramate + L-Alanine <=> ADP + Orthophosphate + UDP-N-acetylmuramoyl-L-alanine (R03193, EC 6.3.2.8). Catalysed by UDP-N-acetylmuramate--alanine ligase: murC (AW25_122).
- Carbamate <=> Carbamoyl phosphate. ATP + Carbamate <=> ADP + Carbamoyl phosphate (R01395, EC 6.3.5.5). Catalysed by carbamoyl-phosphate synthase large subunit: carB; carbamoyl-phosphate synthase small subunit: carA.
- L-Selenocysteine <=> L-Alanine + Hydrogen selenide. L-Selenocysteine + Reduced acceptor <=> Hydrogen selenide + L-Alanine + Acceptor (R03599, EC 4.4.1.16). Catalysed by cysteine desulfurase / selenocysteine lyase: sufS (AW25_1270).
- Glutaminyl-tRNA <=> L-Glutamine. ATP + L-Glutamine + tRNA(Gln) <=> AMP + Diphosphate + Glutaminyl-tRNA (R03652, EC 6.1.1.18). Catalysed by glutaminyl-tRNA synthetase: glnS (AW25_1490).
- Phylloquinone <=> Phylloquinol. Phylloquinone + NADH + H+ <=> Phylloquinol + NAD+ (R03816, EC 1.6.5.2). Catalysed by NAD(P)H dehydrogenase (quinone): wrbA, AW25_726.
- Glutaminyl-tRNA <=> L-Glutamyl-tRNA(Gln). Glutaminyl-tRNA + L-Glutamate + Orthophosphate + ADP <=> L-Glutamyl-tRNA(Gln) + L-Glutamine + ATP + H2O (R03905, EC 6.3.5.7). Catalysed by aspartyl-tRNA(Asn)/glutamyl-tRNA(Gln) amidotransferase subunit A: gatA (AW25_298); aspartyl-tRNA(Asn)/glutamyl-tRNA(Gln) amidotransferase subunit B: gatB (AW25_299); aspartyl-tRNA(Asn)/glutamyl-tRNA(Gln) amidotransferase subunit C: gatC (AW25_297).
- O-1-Alk-1-enyl-2-acyl-sn-glycero-3-phosphoethanolamine <=> 1-Alkenyl-2-acylglycerol. O-1-Alk-1-enyl-2-acyl-sn-glycero-3-phosphoethanolamine + H2O <=> 1-Alkenyl-2-acylglycerol + Ethanolamine phosphate (R07381, EC 3.1.4.3). Catalysed by phospholipase C: AW25_111.
- L-Selenomethionine <=> Selenomethionyl-tRNA(Met). ATP + L-Selenomethionine + tRNA(Met) <=> AMP + Diphosphate + Selenomethionyl-tRNA(Met) (R04773, EC 6.1.1.10). Catalysed by methionyl-tRNA synthetase: metG (AW25_1565).
- trans-3-Chloroallyl aldehyde <=> trans-3-Chloro-2-propene-1-ol. trans-3-Chloro-2-propene-1-ol + NAD+ <=> trans-3-Chloroallyl aldehyde + NADH + H+ (R05233, EC 1.1.1.1). Catalysed by S-(hydroxymethyl)glutathione dehydrogenase / alcohol dehydrogenase: AW25_1625.
- cis-3-Chloroallyl aldehyde <=> cis-3-Chloro-2-propene-1-ol. cis-3-Chloro-2-propene-1-ol + NAD+ <=> cis-3-Chloroallyl aldehyde + NADH + H+ (R05234, EC 1.1.1.1). Catalysed by S-(hydroxymethyl)glutathione dehydrogenase / alcohol dehydrogenase: AW25_1625.
- (R)-Lipoate <=> Lipoyl-AMP. ATP + (R)-Lipoate <=> Diphosphate + Lipoyl-AMP (R07770, EC 6.3.1.20). Catalysed by lipoate---protein ligase: AW25_1017.
- (S)-2-Aminobutanoate <=> 2-Oxobutanoate. (S)-2-Aminobutanoate + 2-Oxoglutarate <=> 2-Oxobutanoate + L-Glutamate (R10991, EC 2.6.1.42). Catalysed by branched-chain amino acid aminotransferase: ilvE.
- (S)-2-Aminobutanoate <=> gamma-L-Glutamyl-L-2-aminobutyrate. ATP + L-Glutamate + (S)-2-Aminobutanoate <=> ADP + Orthophosphate + gamma-L-Glutamyl-L-2-aminobutyrate (R10993, EC 6.3.2.2). Catalysed by glutamate---cysteine ligase: gshA.
- gamma-L-Glutamyl-L-2-aminobutyrate <=> Ophthalmate. ATP + gamma-L-Glutamyl-L-2-aminobutyrate + Glycine <=> ADP + Orthophosphate + Ophthalmate (R10994, EC 6.3.2.3). Catalysed by glutathione synthase: gshB.
- (R)-Lipoate <=> Enzyme N6-(lipoyl)lysine. ATP + (R)-Lipoate + [Lipoyl-carrier protein]-L-lysine <=> Protein N6-(lipoyl)lysine + AMP + Diphosphate (R11143, EC 6.3.1.20). Catalysed by lipoate---protein ligase: AW25_1017.
- H. pylori KDO2-lipid IVA <=> Stearoyl-KDO2-lipid IVA. Octadecanoyl-[acyl-carrier protein] + H. pylori KDO2-lipid IVA <=> Stearoyl-KDO2-lipid IVA + Acyl-carrier protein (R12193, EC 2.3.1.-). Catalysed by Kdo2-lipid IVA lauroyltransferase/acyltransferase: AW25_128, AW25_129.
- Acyl-[acyl-carrier protein] <=> Acyl phosphate. Acyl-[acyl-carrier protein] + Orthophosphate <=> Acyl phosphate + Acyl-carrier protein (R12240, EC 2.3.1.274). Catalysed by phosphate acyltransferase: plsX (AW25_667).
- (R)-Lipoate <=> Lipoylprotein. ATP + (R)-Lipoate + Glycine cleavage system H <=> Lipoylprotein + AMP + Diphosphate (R12433, EC 6.3.1.20). Catalysed by lipoate---protein ligase: AW25_1017.
- Dihydrolipoate <=> Dihydrolipoyl-AMP. ATP + Dihydrolipoate <=> Dihydrolipoyl-AMP + Diphosphate (R12434). Catalysed by lipoate---protein ligase: AW25_1017.
- Acyl-[acyl-carrier protein] + Malonyl-[acyl-carrier protein] <=> 3-Oxoacyl-[acyl-carrier protein] + CO2 + Acyl-carrier protein (R02768, EC 2.3.1.179). Catalysed by 3-oxoacyl-[acyl-carrier-protein] synthase II: fabF.

Other genes on the map
- AW25_434: fatty acid desaturase family protein [K00507; EC 1.14.19.1]
- AW25_541: fatty acid desaturase family protein [K00507; EC 1.14.19.1]
- atpB (AW25_336): ATP synthase F0, A subunit [K02108]
- atpF (AW25_338): ATP synthase F0, B subunit [K02109]
- atpE (AW25_337): ATP synthase F0, C subunit [K02110]
- atpA (AW25_340): ATP synthase F1, alpha subunit [K02111; EC 7.1.2.2, 7.2.2.1]
- atpD (AW25_342): ATP synthase F1, beta subunit [K02112; EC 7.1.2.2, 7.2.2.1]
- atpH (AW25_339): ATP synthase F1, delta subunit [K02113]
- atpC (AW25_343): ATP synthase F1, epsilon subunit [K02114]
- atpG (AW25_341): ATP synthase F1, gamma subunit [K02115]
- cyoD (AW25_1848): cytochrome o ubiquinol oxidase subunit IV [K02300]
- AW25_1421: penicillin binding transpeptidase domain protein [K03587; EC 3.4.16.4]
- AW25_1106: pyridine nucleotide-disulfide oxidoreductase family protein [K03885; EC 1.6.5.9]
- AW25_1111: D-alanyl-D-alanine carboxypeptidase family protein [K07258; EC 3.4.16.4]
- dacB (AW25_1101): D-alanyl-D-alanine carboxypeptidase/D-alanyl-D-alanine-endopeptidase [K07259; EC 3.4.16.4, 3.4.21.-]
- dacB (AW25_1391): D-alanyl-D-alanine carboxypeptidase/D-alanyl-D-alanine-endopeptidase [K07259; EC 3.4.16.4, 3.4.21.-]
- AW25_1045: D-alanyl-D-alanine carboxypeptidase family protein [K07260; EC 3.4.17.14]
- AW25_1107: glycosyl hydrolases 31 family protein [K15922; EC 3.2.1.199]
- AW25_306: iucA / IucC family protein [K28702; EC 6.3.2.-]
- AW25_304: hypothetical protein [K28703; EC 4.1.1.-]

Modules complete in this genome
- Valine/isoleucine biosynthesis, pyruvate => valine / 2-oxobutanoate => isoleucine (M00019)
- Serine biosynthesis, glycerate-3P => serine (M00020)
- Shikimate pathway, phosphoenolpyruvate + erythrose-4P => chorismate (M00022)
- Tryptophan biosynthesis, chorismate => tryptophan (M00023)
- De novo purine biosynthesis, PRPP + glutamine => IMP (M00048)
- Adenine ribonucleotide biosynthesis, IMP => ADP,ATP (M00049)
- Guanine ribonucleotide biosynthesis, IMP => GDP,GTP (M00050)
- Pyrimidine ribonucleotide biosynthesis, UMP => UDP/UTP,CDP/CTP (M00052)
- Deoxyribonucleotide biosynthesis, ADP/GDP/CDP/UDP => dATP/dGTP/dCTP/dUTP (M00053)
- beta-Oxidation, acyl-CoA synthesis (M00086)
- NADH:quinone oxidoreductase, prokaryotes (M00144)
- Succinate dehydrogenase, prokaryotes (M00149)
- Citrate cycle, first carbon oxidation, oxaloacetate => 2-oxoglutarate (M00010)
- Citrate cycle, second carbon oxidation, 2-oxoglutarate => oxaloacetate (M00011)
- Glycolysis, core module involving three-carbon compounds (M00002)
- Gluconeogenesis, oxaloacetate => fructose-6P (M00003)
- PRPP biosynthesis, ribose-5P => PRPP (M00005)
- Glutathione biosynthesis, glutamate => glutathione (M00118)
- Pentose phosphate pathway, non-oxidative phase, fructose-6P => ribose-5P (M00007)
- Citrate cycle (TCA cycle, Krebs cycle) (M00009)
- Threonine biosynthesis, aspartate => homoserine => threonine (M00018)
- Coenzyme A biosynthesis, pantothenate => CoA (M00120)
- Biotin biosynthesis, pimeloyl-ACP/CoA => biotin (M00123)
- UDP-Glc biosynthesis, Glc => UDP-Glc (M00549)
- Glycine cleavage system (M00621)
- Galactose degradation, Leloir pathway, galactose => alpha-D-glucose-1P (M00632)
- UDP-Gal biosynthesis, Gal => UDP-Gal (M00554)
- Pimeloyl-ACP biosynthesis, BioC-BioH pathway, malonyl-ACP => pimeloyl-ACP (M00572)
- F-type ATPase, prokaryotes and chloroplasts (M00157)
- Phosphate acetyltransferase-acetate kinase pathway, acetyl-CoA => acetate (M00579)
- Leucine biosynthesis, 2-oxoisovalerate => 2-oxoisocaproate (M00432)
- Fatty acid biosynthesis, initiation (M00082)
- Fatty acid biosynthesis, elongation (M00083)
- Pyruvate oxidation, pyruvate => acetyl-CoA (M00307)
- Phosphatidylethanolamine (PE) biosynthesis, PA => PS => PE (M00093)
- Glycogen degradation, glycogen => glucose-6P (M00855)
- Glycogen biosynthesis, glucose-1P => glycogen/starch (M00854)
- Lipoic acid biosynthesis, plants and bacteria, octanoyl-ACP => dihydrolipoyl-E2/H (M00881)
- Pyrimidine deoxyribonucleotide biosynthesis, UDP => dTTP (M00938)
- Proline degradation, proline => glutamate (M00970)
- UDP-GlcNAc biosynthesis, prokaryotes, Fru-6P => UDP-GlcNAc (M00909)
- Pyridoxal phosphate biosynthesis, R5P + glyceraldehyde-3P + glutamine => pyridoxal-P (M00916)
- UDP-MurNAc biosynthesis, Fru-6P => UDP-MurNAc (M00995)
- UDP-GalNAcA biosynthesis, UDP-GlcNAc => UDP-GalNAcA (M01036)
- Rhizoferrin biosynthesis, ornithine + citrate => rhizoferrin (M01057)
- GDP-Man biosynthesis, Fru-6P => GDP-Man (M01000)
